A KEGG organism pathway
Organism: Pseudomonas aeruginosa PAO1-VE13 (Prokaryotes > Bacteria > other Gammaproteobacteria > Pseudomonas)
Derived from the reference map by orthology, which does not show that the pathway is active here.

[Reaction sequence 1]
1) L-Leucine <=> 4-Methyl-2-oxopentanoate. L-Leucine + 2-Oxoglutarate <=> 4-Methyl-2-oxopentanoate + L-Glutamate (R01090, EC 2.6.1.42). Catalysed by branched-chain amino acid aminotransferase: ilvE (N297_5186).
2) 4-Methyl-2-oxopentanoate + Enzyme N6-(lipoyl)lysine => [Dihydrolipoyllysine-residue (2-methylpropanoyl)transferase] S-(3-methylbutanoyl)dihydrolipoyllysine. 4-Methyl-2-oxopentanoate + Thiamin diphosphate <=> 3-Methyl-1-hydroxybutyl-ThPP + CO2 (R07601, EC 1.2.4.4). Catalysed by 2-oxoisovalerate dehydrogenase E1 component subunit alpha: bkdA1 (N297_2320), pdhA (N297_3539); 2-oxoisovalerate dehydrogenase E1 component subunit beta: bkdA2 (N297_2321), N297_3538. Then: 3-Methyl-1-hydroxybutyl-ThPP + Enzyme N6-(lipoyl)lysine <=> [Dihydrolipoyllysine-residue (2-methylpropanoyl)transferase] S-(3-methylbutanoyl)dihydrolipoyllysine + Thiamin diphosphate (R07602, EC 1.2.4.4). Catalysed by 2-oxoisovalerate dehydrogenase E1 component subunit alpha: bkdA1, pdhA; 2-oxoisovalerate dehydrogenase E1 component subunit beta: bkdA2, N297_3538.
3) [Dihydrolipoyllysine-residue (2-methylpropanoyl)transferase] S-(3-methylbutanoyl)dihydrolipoyllysine => 3-Methylbutanoyl-CoA + Enzyme N6-(dihydrolipoyl)lysine. 3-Methylbutanoyl-CoA + Enzyme N6-(dihydrolipoyl)lysine <=> CoA + [Dihydrolipoyllysine-residue (2-methylpropanoyl)transferase] S-(3-methylbutanoyl)dihydrolipoyllysine (R04097, EC 2.3.1.168). Catalysed by 2-oxoisovalerate dehydrogenase E2 component (dihydrolipoyl transacylase): bkdB (N297_2322), N297_3536.
4) Enzyme N6-(dihydrolipoyl)lysine => Enzyme N6-(lipoyl)lysine. Enzyme N6-(dihydrolipoyl)lysine + NAD+ <=> Enzyme N6-(lipoyl)lysine + NADH + H+ (R07618, EC 1.8.1.4). Catalysed by dihydrolipoyl dehydrogenase: lpdA (N297_1632), lpdA (N297_2323), lpdA (N297_4998).
5) From the product of step 3: 3-Methylbutanoyl-CoA => 3-Methylcrotonyl-CoA. 3-Methylbutanoyl-CoA + FAD <=> 3-Methylcrotonyl-CoA + FADH2 (R04095, EC 1.3.8.4, 1.3.8.7). Catalysed by acyl-CoA dehydrogenase: N297_1577, N297_2623, N297_5151, N297_5167, N297_907; isovaleryl-CoA dehydrogenase: N297_2078.
6) 3-Methylcrotonyl-CoA => 3-Methylglutaconyl-CoA. ATP + 3-Methylcrotonyl-CoA + HCO3- <=> ADP + Orthophosphate + 3-Methylglutaconyl-CoA (R04138, EC 6.4.1.4). Catalysed by 3-methylcrotonyl-CoA carboxylase alpha subunit: N297_2075; 3-methylcrotonyl-CoA carboxylase beta subunit: N297_2077.
7) 3-Methylglutaconyl-CoA <=> (S)-3-Hydroxy-3-methylglutaryl-CoA. (S)-3-Hydroxy-3-methylglutaryl-CoA <=> 3-Methylglutaconyl-CoA + H2O (R02085, EC 4.2.1.18). Catalysed by methylglutaconyl-CoA hydratase: N297_2076.
8) (S)-3-Hydroxy-3-methylglutaryl-CoA => Acetoacetate. (S)-3-Hydroxy-3-methylglutaryl-CoA <=> Acetyl-CoA + Acetoacetate (R01360, EC 4.1.3.4). Catalysed by hydroxymethylglutaryl-CoA lyase: N297_2074.

[Further reactions]
- L-Leucine <=> 4-Methyl-2-oxopentanoate. L-Leucine + H2O + NAD+ <=> 4-Methyl-2-oxopentanoate + Ammonia + NADH + H+ (R01088, EC 1.4.1.9). Catalysed by leucine dehydrogenase: ldh (N297_3540).
- 3-Methyl-2-oxobutanoic acid + Thiamin diphosphate => 2-Methyl-1-hydroxypropyl-ThPP. 3-Methyl-2-oxobutanoic acid + Thiamin diphosphate <=> 2-Methyl-1-hydroxypropyl-ThPP + CO2 (R07599, EC 1.2.4.4). Catalysed by 2-oxoisovalerate dehydrogenase E1 component subunit alpha: bkdA1, pdhA; 2-oxoisovalerate dehydrogenase E1 component subunit beta: bkdA2, N297_3538.
- 2-Methyl-1-hydroxypropyl-ThPP + Enzyme N6-(lipoyl)lysine <=> [Dihydrolipoyllysine-residue (2-methylpropanoyl)transferase] S-(2-methylpropanoyl)dihydrolipoyllysine + Thiamin diphosphate (R07600, EC 1.2.4.4). Catalysed by 2-oxoisovalerate dehydrogenase E1 component subunit alpha: bkdA1, pdhA; 2-oxoisovalerate dehydrogenase E1 component subunit beta: bkdA2, N297_3538.
- (S)-3-Methyl-2-oxopentanoic acid + Thiamin diphosphate => 2-Methyl-1-hydroxybutyl-ThPP. (S)-3-Methyl-2-oxopentanoic acid + Thiamin diphosphate <=> 2-Methyl-1-hydroxybutyl-ThPP + CO2 (R07603, EC 1.2.4.4). Catalysed by 2-oxoisovalerate dehydrogenase E1 component subunit alpha: bkdA1, pdhA; 2-oxoisovalerate dehydrogenase E1 component subunit beta: bkdA2, N297_3538.
- Enzyme N6-(lipoyl)lysine + 2-Methyl-1-hydroxybutyl-ThPP => [Dihydrolipoyllysine-residue (2-methylpropanoyl)transferase] S-(2-methylbutanoyl)dihydrolipoyllysine + Thiamin diphosphate. 2-Methyl-1-hydroxybutyl-ThPP + Enzyme N6-(lipoyl)lysine <=> [Dihydrolipoyllysine-residue (2-methylpropanoyl)transferase] S-(2-methylbutanoyl)dihydrolipoyllysine + Thiamin diphosphate (R07604, EC 1.2.4.4). Catalysed by 2-oxoisovalerate dehydrogenase E1 component subunit alpha: bkdA1, pdhA; 2-oxoisovalerate dehydrogenase E1 component subunit beta: bkdA2, N297_3538.
- [Dihydrolipoyllysine-residue (2-methylpropanoyl)transferase] S-(2-methylbutanoyl)dihydrolipoyllysine => (S)-2-Methylbutanoyl-CoA + Enzyme N6-(dihydrolipoyl)lysine. (S)-2-Methylbutanoyl-CoA + Enzyme N6-(dihydrolipoyl)lysine <=> CoA + [Dihydrolipoyllysine-residue (2-methylpropanoyl)transferase] S-(2-methylbutanoyl)dihydrolipoyllysine (R03174, EC 2.3.1.168). Catalysed by 2-oxoisovalerate dehydrogenase E2 component (dihydrolipoyl transacylase): bkdB, N297_3536.
- (S)-2-Methylbutanoyl-CoA => 2-Methylbut-2-enoyl-CoA. (S)-2-Methylbutanoyl-CoA + Acceptor <=> 2-Methylbut-2-enoyl-CoA + Reduced acceptor (R03172, EC 1.3.8.1, 1.3.8.7). Catalysed by butyryl-CoA dehydrogenase: N297_2625; acyl-CoA dehydrogenase: N297_1577, N297_2623, N297_5151, N297_5167, N297_907.
- 2-Methylbut-2-enoyl-CoA => (2S,3S)-3-Hydroxy-2-methylbutanoyl-CoA. (2S,3S)-3-Hydroxy-2-methylbutanoyl-CoA <=> 2-Methylbut-2-enoyl-CoA + H2O (R04204, EC 4.2.1.17). Catalysed by enoyl-CoA hydratase: N297_1674, N297_3715; 3-hydroxyacyl-CoA dehydrogenase / enoyl-CoA hydratase / 3-hydroxybutyryl-CoA epimerase: N297_1785; 3-hydroxyacyl-CoA dehydrogenase / enoyl-CoA hydratase / 3-hydroxybutyryl-CoA epimerase / enoyl-CoA isomerase: fadB (N297_3120).
- (2S,3S)-3-Hydroxy-2-methylbutanoyl-CoA <=> 2-Methylacetoacetyl-CoA. (2S,3S)-3-Hydroxy-2-methylbutanoyl-CoA + NAD+ <=> 2-Methylacetoacetyl-CoA + NADH + H+ (R04203, EC 1.1.1.35). Catalysed by 3-hydroxyacyl-CoA dehydrogenase / enoyl-CoA hydratase / 3-hydroxybutyryl-CoA epimerase: N297_1785; 3-hydroxyacyl-CoA dehydrogenase / enoyl-CoA hydratase / 3-hydroxybutyryl-CoA epimerase / enoyl-CoA isomerase: fadB.
- 2-Methylacetoacetyl-CoA => Propanoyl-CoA + Acetyl-CoA. Propanoyl-CoA + Acetyl-CoA <=> CoA + 2-Methylacetoacetyl-CoA (R00927, EC 2.3.1.16). Catalysed by acetyl-CoA acyltransferase: N297_3044, fadA (N297_3119), N297_3577.
- Acetyl-CoA <=> Acetoacetyl-CoA. 2 Acetyl-CoA <=> CoA + Acetoacetyl-CoA (R00238, EC 2.3.1.16, 2.3.1.9). Catalysed by acetyl-CoA C-acetyltransferase: N297_1784, N297_2064, N297_2626, N297_4054, N297_4951; acetyl-CoA acyltransferase: N297_3044, fadA, N297_3577.
- [Dihydrolipoyllysine-residue (2-methylpropanoyl)transferase] S-(2-methylpropanoyl)dihydrolipoyllysine => 2-Methylpropanoyl-CoA + Enzyme N6-(dihydrolipoyl)lysine. 2-Methylpropanoyl-CoA + Enzyme N6-(dihydrolipoyl)lysine <=> CoA + [Dihydrolipoyllysine-residue (2-methylpropanoyl)transferase] S-(2-methylpropanoyl)dihydrolipoyllysine (R02662, EC 2.3.1.168). Catalysed by 2-oxoisovalerate dehydrogenase E2 component (dihydrolipoyl transacylase): bkdB, N297_3536.
- 2-Methylpropanoyl-CoA => 2-Methylprop-2-enoyl-CoA. 2-Methylpropanoyl-CoA + Acceptor <=> 2-Methylprop-2-enoyl-CoA + Reduced acceptor (R02661, EC 1.3.8.1, 1.3.8.7). Catalysed by butyryl-CoA dehydrogenase: N297_2625; acyl-CoA dehydrogenase: N297_1577, N297_2623, N297_5151, N297_5167, N297_907.
- 2-Methylprop-2-enoyl-CoA => (S)-3-Hydroxyisobutyryl-CoA. 2-Methylprop-2-enoyl-CoA + H2O <=> (S)-3-Hydroxyisobutyryl-CoA (R04224, EC 4.2.1.17). Catalysed by enoyl-CoA hydratase: N297_1674, N297_3715; 3-hydroxyacyl-CoA dehydrogenase / enoyl-CoA hydratase / 3-hydroxybutyryl-CoA epimerase: N297_1785; 3-hydroxyacyl-CoA dehydrogenase / enoyl-CoA hydratase / 3-hydroxybutyryl-CoA epimerase / enoyl-CoA isomerase: fadB.
- (S)-3-Hydroxyisobutyrate <=> (S)-Methylmalonate semialdehyde. (S)-3-Hydroxyisobutyrate + NAD+ <=> (S)-Methylmalonate semialdehyde + NADH + H+ (R05066, EC 1.1.1.31). Catalysed by 3-hydroxyisobutyrate dehydrogenase: mmsB (N297_3693).
- (S)-Methylmalonate semialdehyde => Methylmalonate. (S)-Methylmalonate semialdehyde + NAD+ + H2O <=> Methylmalonate + NADH + H+ (R03869, EC 1.2.1.3). Catalysed by aldehyde dehydrogenase (NAD+): N297_5069.
- 3-Methylcrotonyl-CoA <=> 3-Hydroxyisovaleryl-CoA. 3-Hydroxyisovaleryl-CoA <=> 3-Methylcrotonyl-CoA + H2O (R04137, EC 4.2.1.17). Catalysed by enoyl-CoA hydratase: N297_1674, N297_3715; 3-hydroxyacyl-CoA dehydrogenase / enoyl-CoA hydratase / 3-hydroxybutyryl-CoA epimerase: N297_1785; 3-hydroxyacyl-CoA dehydrogenase / enoyl-CoA hydratase / 3-hydroxybutyryl-CoA epimerase / enoyl-CoA isomerase: fadB.
- Acetoacetate <=> Acetoacetyl-CoA. Succinyl-CoA + Acetoacetate <=> Succinate + Acetoacetyl-CoA (R00410, EC 2.8.3.5). Catalysed by 3-oxoacid CoA-transferase subunit A: N297_2062; 3-oxoacid CoA-transferase subunit B: N297_2063.
- Acetoacetate => Acetoacetyl-CoA. ATP + Acetoacetate + CoA <=> AMP + Diphosphate + Acetoacetyl-CoA (R01357, EC 6.2.1.16). Catalysed by acetoacetyl-CoA synthetase: N297_2060.
- L-Valine <=> 3-Methyl-2-oxobutanoic acid. L-Valine + 2-Oxoglutarate <=> 3-Methyl-2-oxobutanoic acid + L-Glutamate (R01214, EC 2.6.1.42). Catalysed by branched-chain amino acid aminotransferase: ilvE.
- L-Valine <=> 3-Methyl-2-oxobutanoic acid. L-Valine + H2O + NAD+ <=> 3-Methyl-2-oxobutanoic acid + Ammonia + NADH + H+ (R01434, EC 1.4.1.9). Catalysed by leucine dehydrogenase: ldh.
- 2-Methyl-3-oxopropanoate => Propanoyl-CoA. 2-Methyl-3-oxopropanoate + CoA + NAD+ <=> Propanoyl-CoA + CO2 + NADH + H+ (R00922, EC 1.2.1.27). Catalysed by malonate-semialdehyde dehydrogenase (acetylating) / methylmalonate-semialdehyde dehydrogenase: mmsA (N297_136), mmsA (N297_3694), mmsA (N297_772).
- L-Isoleucine <=> (S)-3-Methyl-2-oxopentanoic acid. L-Isoleucine + 2-Oxoglutarate <=> (S)-3-Methyl-2-oxopentanoic acid + L-Glutamate (R02199, EC 2.6.1.42). Catalysed by branched-chain amino acid aminotransferase: ilvE.
- L-3-Aminoisobutanoate <=> (S)-Methylmalonate semialdehyde. L-Alanine + (S)-Methylmalonate semialdehyde <=> Pyruvate + L-3-Aminoisobutanoate (R04187, EC 2.6.1.18). Catalysed by beta-alanine--pyruvate transaminase: N297_138, N297_5493.

The pathway described above: Valine, leucine and isoleucine degradation - Pseudomonas aeruginosa PAO1-VE13
KEGG pathway paev00280
Class: Metabolism > Amino acid metabolism

[Modules complete in this genome]
- Leucine degradation, leucine => acetoacetate + acetyl-CoA (M00036)
